A KEGG organism pathway
Organism: Enterobacter sp. N18-03635 (Prokaryotes > Bacteria > Enterobacteria > Enterobacter)
The steps and any description are KEGG's general ones. This genome's genes are matched to them by orthology.

## Reaction sequence 1
1) UDP-glucose => UDP-glucuronate. UDP-glucose + H2O + 2 NAD+ <=> UDP-glucuronate + 2 NADH + 2 H+ (R00286, EC 1.1.1.22). Catalysed by UDPglucose 6-dehydrogenase: ELK40_14835.
2) UDP-glucuronate <=> UDP-D-galacturonate (R01385, EC 5.1.3.6). Catalysed by UDP-glucuronate 4-epimerase: ELK40_14830.

## Further reactions
- Ascorbate => L-Ascorbate 6-phosphate. Protein N(pi)-phospho-L-histidine + Ascorbate <=> Protein histidine + L-Ascorbate 6-phosphate (R07671, EC 2.7.1.194). Catalysed by ascorbate PTS system EIIA or EIIAB component: ELK40_15940; ascorbate PTS system EIIB component: ELK40_15935; ascorbate PTS system EIIC component: ELK40_15930.
- L-Ribulose 5-phosphate <=> D-Xylulose 5-phosphate (R05850, EC 5.1.3.4). Catalysed by L-ribulose-5-phosphate 4-epimerase: araD (ELK40_04150).
- D-Glucuronolactone <=> D-Glucarate. D-Glucuronolactone + NAD+ + 2 H2O <=> D-Glucarate + NADH + H+ (R02957, EC 1.2.1.3). Catalysed by aldehyde dehydrogenase (NAD+): ELK40_03495.
- D-Glucarate <=> 5-Dehydro-4-deoxy-D-glucarate. D-Glucarate <=> 5-Dehydro-4-deoxy-D-glucarate + H2O (R02752, EC 4.2.1.40). Catalysed by glucarate dehydratase: gudD (ELK40_18400).
- 2,5-Dioxopentanoate <=> 2-Oxoglutarate. 2,5-Dioxopentanoate + NADP+ + H2O <=> 2-Oxoglutarate + NADPH + H+ (R00264, EC 1.2.1.3). Catalysed by aldehyde dehydrogenase (NAD+): ELK40_03495.
- 5-Dehydro-4-deoxy-D-glucarate <=> 2-Hydroxy-3-oxopropanoate + Pyruvate. 5-Dehydro-4-deoxy-D-glucarate <=> Pyruvate + 2-Hydroxy-3-oxopropanoate (R02754, EC 4.1.2.20). Catalysed by 2-dehydro-3-deoxyglucarate aldolase: ELK40_19840.
- 2-Hydroxy-3-oxopropanoate + Pyruvate <=> 2-Dehydro-3-deoxy-D-glucarate (R03277, EC 4.1.2.20). Catalysed by 2-dehydro-3-deoxyglucarate aldolase: ELK40_19840.
- D-Glucarate <=> 2-Dehydro-3-deoxy-D-glucarate. D-Glucarate <=> 2-Dehydro-3-deoxy-D-glucarate + H2O (R08056, EC 4.2.1.40). Catalysed by glucarate dehydratase: gudD.
- D-Galactarate <=> 5-Dehydro-4-deoxy-D-glucarate. D-Galactarate <=> 5-Dehydro-4-deoxy-D-glucarate + H2O (R05608, EC 4.2.1.42). Catalysed by galactarate dehydratase: garD (ELK40_19845).

Name of this pathway: Ascorbate and aldarate metabolism - Enterobacter sp. N18-03635
KEGG pathway enb00053
Class: Metabolism > Carbohydrate metabolism

## Modules complete in this genome
- UDP-GlcA/GalA biosynthesis, UDP-Glc => UDP-GlcA => UDP-GalA (M00999)
